AGORA2 Streptococcus pneumoniae GA08780, a genome-scale metabolic model of Streptococcus pneumoniae GA08780: subsystems with one or two reactions

Benzoate degradation
1. 4-oxalocrotonate tautomerase (2HMCOXT), EC 5.3.2.6
   2-Hydroxymuconate <-> 4-Oxalocrotonate  (cytosol)
   Genes: SPAR17_RS08140

Butanoate metabolism
1. acetolactate decarboxylase (ACLDC), EC 4.1.1.5
   (S)-2-Acetolactate + H+ -> (R)-Acetoin + CO2  (cytosol)
   Genes: SPAR17_RS09755
2. acetoin dehydrogenase complex (ACTNDH), EC 2.3.1.190
   (R)-Acetoin + CoA + NAD+ <-> Acetaldehyde + Acetyl-CoA + H+ + NADH  (cytosol)
   Genes: SPAR17_RS08820 and SPAR17_RS08835 and SPAR17_RS08825 and SPAR17_RS08830

Fatty acid oxidation
1. Acetyl Coenzyme A Acp Transacylase (ACOATA), EC 2.3.1.38
   acyl carrier protein + Acetyl-CoA <-> Acetyl-ACP + CoA  (cytosol)
   Genes: SPAR17_RS05340 and SPAR17_RS05365
2. Malonyl Coenzyme A-Acp Transacylase (MCOATA), EC 2.3.1.85
   acyl carrier protein + Malonyl-CoA <-> CoA + Malonyl-[acyl-carrier protein]  (cytosol)
   Genes: SPAR17_RS05355

Ascorbate and aldarate metabolism
1. L-ascorbate 6-phosphate lactonase (ASCBPL), EC 3.1.1.-
   L-ascorbate-6-phosphate + H2O -> 3-keto-L-gulonate-6-phosphate + H+  (cytosol)
   Genes: SPAR17_RS13125

Biotin metabolism
1. biotin-carboxyl-carrier-protein:carbon-dioxide ligase (ADP-forming) (BTNCLi)
   Holocarboxylase (biotin covalent bound to Lys residue of apoC) + ATP + Bicarbonate -> ADP + Carboxybiotin-carboxyl-carrier protein + H+ + phosphate  (cytosol)
   Genes: unknown gene and SPAR17_RS05370 and SPAR17_RS12300 and SPAR17_RS05380

Citric acid cycle
1. fumarate reductase (FRD2), EC 1.3.99.1
   Fumarate + Menaquinol 8 -> Menaquinone 8 + Succinate  (cytosol)
2. fumarate reductase (FRD3), EC 1.3.99.1
   2-Demethylmenaquinol 8 + Fumarate -> 2-Demethylmenaquinone 8 + Succinate  (cytosol)

Lipopolysaccharide biosynthesis
1. Glucosyltransferase IV, reversible (GLCTR4r), EC 2.4.1.-
   phosphate + Sucrose <-> D-Fructose + D-Glucose 1-phosphate  (cytosol)
   Genes: SPAR17_RS12265

tRNA Charging
1. glutamyl-tRNA reductase (GLUTRR), EC 1.2.1.70
   L-Glutamyl-tRNA(Glu) + H+ + NADPH -> L-Glutamate 1-semialdehyde + NADP+ + tRNA (Glu)  (cytosol)
2. Glutamyl-tRNA synthetase (GLUTRS), EC 6.1.1.17
   ATP + L-glutamate + tRNA (Glu) -> AMP + L-Glutamyl-tRNA(Glu) + Diphosphate  (cytosol)
   Genes: SPAR17_RS13415

Miscellaneous
1. Carboxylic Acid Dissociation (H2CO3D), EC 4.2.1.1
   CO2 + H2O <-> H+ + Bicarbonate  (cytosol)
   Genes: SPAR17_RS03500

Histidine metabolism
1. Histidinol-phosphate aminotransferase (EC 2.6.1.9) (HSTPTr)
   2-Oxoglutarate + L-Histidinol phosphate <-> L-glutamate + 3-(Imidazol-4-yl)-2-oxopropyl phosphate  (cytosol)
   Genes: 760758.3.1029_9.peg

Biosynthesis of siderophore group nonribosomal peptides
1. isochorismatase (ICHORT), EC 3.3.2.1
   H2O + Isochorismate -> 2,3-Dihydro-2,3-dihydroxybenzoate + Pyruvate  (cytosol)
   Genes: SPAR17_RS11605

Glyoxylate and dicarboxylate metabolism
1. Phosphoglycolate Phosphatase (PGLYCP), EC 3.1.3.18
   2-phosphonatoglycolate(3-) + H2O -> glycolate + phosphate  (cytosol)
   Genes: SPAR17_RS03890

Oxidative phosphorylation
1. Inorganic Diphosphatase (PPA), EC 3.6.1.1
   H2O + Diphosphate -> H+ + 2 phosphate  (cytosol)
   Genes: SPAR17_RS10410

Lipoate metabolism
1. RE1944 (RE1944C), EC 2.3.1.65
   ATP + Lipoate <-> lipoyl-AMP(1-) + Diphosphate  (cytosol)
   Genes: SPAR17_RS08815

ROS detoxification
1. Superoxide Dismutase (SPODM), EC 1.15.1.1
   2 H+ + 2 superoxide -> Hydrogen peroxide + O2  (cytosol)
   Genes: SPAR17_RS06880
2. hydrogen peroxide reductase (thioredoxin) (THIORDXi), EC 1.11.1.7
   Hydrogen peroxide + Reduced thioredoxin -> 2 H2O + Oxidized thioredoxin  (cytosol)
   Genes: SPAR17_RS11665

Others
1. Peptide-methionine thioredoxin-disulfide S-oxidoreductase (TRDOXOX)
   H2O + Peptide-L-methionine + Oxidized thioredoxin <-> Peptide-L-methionine (R)-S-oxide + Reduced thioredoxin  (cytosol)
   Genes: SPAR17_RS09595 or SPAR17_RS06420

Sulfur metabolism
1. Thioredoxin reductase (EC 1.8.1.9) (TRDRr)
   H+ + NADPH + Oxidized thioredoxin <-> NADP+ + Reduced thioredoxin  (cytosol)
   Genes: SPAR17_RS10550 or SPAR17_RS10050

Methane metabolism
1. D-Xylulose-5-phosphate:formaldehyde glycolaldehydetransferase (X5PGAT)
   formaldehyde + D-xylulose 5-phosphate(2-) <-> glycerone + Glyceraldehyde 3-phosphate  (cytosol)

Unassigned
1. ATP:(R)-Glycerate 3-Phosphotransferase Ec:2.7.1.31 (r0339)
   ATP + D-glycerate -> 3-Phospho-D-glycerate + ADP + H+  (cytosol)
   Genes: SPAR17_RS14310 or SPAR17_RS08745 or SPAR17_RS05990